De Novo Triacylglycerol Biosynthesis TG(18:2(9Z,12Z)/20:0/20:3(8Z,11Z,14Z)) (SMP0086265, PW087284)

Organism: Caenorhabditis elegans
Category: Metabolic

Summary:
A triglyceride (TG, triacylglycerol, TAG, or triacylglyceride) is an ester derived from glycerol and three fatty acids. Triglycerides are the main constituents of body fat in humans and other animals, as well as vegetable fat (Wikipedia). De novo biosynthesis of triglycerides is also known as the phosphatidic acid pathway. All membrane-localized enzymes are coloured dark green in the image. First, dihydroxyacetone phosphate (or glycerone phosphate) from glycolysis is used by the cytoplasmic enzyme glycerol-3-phosphate dehydrogenase [NAD(+)] to synthesize sn-glycerol 3-phosphate. Second, the mitochondrial outer membrane enzyme glycerol-3-phosphate acyltransferase esterifies an acyl-group to the sn-1 position of sn-glycerol 3-phosphate to form 1-acyl-sn-glycerol 3-phosphate (lysophosphatidic acid or LPA). The next three steps are localized to the endoplasmic reticulum membrane. The enzyme 1-acyl-sn-glycerol-3-phosphate acyltransferase converts LPA into phosphatidic acid (1,2-diacyl-sn-glycerol 3-phosphate) by esterifying an acyl-group to the sn-2 position of the glycerol backbone. Next, phosphatidate phosphatase catalyzes the conversion of phosphatidic acid into diacylglycerol. Last, the enzyme diacylglycerol O-acyltransferase synthesizes triacylglycerol from diacylglycerol and a fatty acyl-CoA.

Proteins:
Probable glycerol-3-phosphate dehydrogenase 2 (gpdh-2, P34517); O-acyltransferase (mboa-2, Q9NCE1); LiPIN (Mammalian lipodystrophy associated) homolog (lpin-1, Q9XXT5); Putative 1-acyl-sn-glycerol-3-phosphate acyltransferase acl-1 (acl-1, Q93841); Probable glycerol-3-phosphate acyltransferase, mitochondrial (acl-6, Q22949)

Metabolites:
Coenzyme A; DG(18:2(9Z,12Z)/20:0/0:0); Dihomo-gamma-Linolenoyl-CoA; Dihydroxyacetone phosphate; Eicosanoyl-CoA; Glycerol 3-phosphate; Hydrogen Ion; LPA(18:2(9Z,12Z)/0:0); Linoleoyl-CoA; NAD; NADH; PA(18:2(9Z,12Z)/20:0); Phosphate; TG(18:2(9Z,12Z)/20:0/20:3(8Z,11Z,14Z)); Water

Reactions and transport:
1. NADH + Dihydroxyacetone phosphate + Hydrogen Ion => NAD + Glycerol 3-phosphate; enzyme: Glycerol-3-phosphate dehydrogenase [NAD(+)], cytoplasmic (gpdh-2)
2. Linoleoyl-CoA + Glycerol 3-phosphate => Coenzyme A + LPA(18:2(9Z,12Z)/0:0); enzyme: Probable glycerol-3-phosphate acyltransferase, mitochondrial (acl-6)
3. Transport: LPA(18:2(9Z,12Z)/0:0) [Mitochondrial Outer Membrane] => LPA(18:2(9Z,12Z)/0:0) [Endoplasmic Reticulum Membrane]
4. Eicosanoyl-CoA + LPA(18:2(9Z,12Z)/0:0) => Coenzyme A + PA(18:2(9Z,12Z)/20:0); enzyme: Putative 1-acyl-sn-glycerol-3-phosphate acyltransferase acl-1 (acl-1)
5. PA(18:2(9Z,12Z)/20:0) + Water => DG(18:2(9Z,12Z)/20:0/0:0) + Phosphate; enzyme: LiPIN (Mammalian lipodystrophy associated) homolog (lpin-1)
6. Dihomo-gamma-Linolenoyl-CoA + DG(18:2(9Z,12Z)/20:0/0:0) => Coenzyme A + TG(18:2(9Z,12Z)/20:0/20:3(8Z,11Z,14Z)); enzyme: O-acyltransferase (mboa-2)

Linked pathways:
Glycolysis via Dihydroxyacetone phosphate